Glycolysis / Gluconeogenesis in Chlorobium phaeobacteroides BS1
Subsystem of KBase model GCF_000020545.1, a genome-scale metabolic model of Chlorobium phaeobacteroides BS1. It holds 16 reactions and 18 genes.
The model file names no subsystems; reactions are grouped by the subsystem or pathway that their identifiers have in BiGG, VMH, KEGG or MetaCyc, so a group may be only a fragment of its pathway.

reaction | equation | compartment | EC | gene rule | PMID
D-Glyceraldehyde-3-phosphate:NAD+ oxidoreductase(phosphorylating) | NAD + Phosphate + Glyceraldehyde3-phosphate <-> NADH + H+ + 1,3-Bisphospho-D-glycerate | cytosol | 1.2.1.12, 1.2.1.59 | CPHAMN1_RS04285 | -
ATP:3-phospho-D-glycerate 1-phosphotransferase | ATP + 3-Phosphoglycerate <-> ADP + 1,3-Bisphospho-D-glycerate | cytosol | 2.7.2.3 | CPHAMN1_RS12545 | -
3-Phospho-D-glyceroyl phosphate phosphohydrolase | H2O + 1,3-Bisphospho-D-glycerate -> Phosphate + H+ + 3-Phosphoglycerate | cytosol | 3.6.1.7 | CPHAMN1_RS00465 | -
2-Phospho-D-glycerate 2,3-phosphomutase | 2-Phospho-D-glycerate <-> 3-Phosphoglycerate | cytosol | 5.4.2.1, 5.4.2.11, 5.4.2.12 | CPHAMN1_RS03360 | -
GTP:oxaloacetate carboxy-lyase (adding GTP;phosphoenolpyruvate-forming) | Oxaloacetate + GTP -> CO2 + GDP + Phosphoenolpyruvate | cytosol | 4.1.1.32 | CPHAMN1_RS00160 | -
2-phospho-D-glycerate hydro-lyase (phosphoenolpyruvate-forming) | 2-Phospho-D-glycerate <-> H2O + Phosphoenolpyruvate | cytosol | 4.2.1.11 | CPHAMN1_RS01565 | -
D-glyceraldehyde-3-phosphate aldose-ketose-isomerase | Glyceraldehyde3-phosphate <-> Glycerone-phosphate | cytosol | 5.3.1.1 | CPHAMN1_RS04525 | -
glycogen synthase (ADPGlc) | ADPglucose + glycogen(n-1) <-> ADP + Glycogen | cytosol | 2.4.1.21 | CPHAMN1_RS11150 | -
ATP:beta-D-glucose 6-phosphotransferase | ATP + beta-D-Glucose <-> ADP + H+ + beta-D-Glucose 6-phosphate | cytosol | 2.7.1.1, 2.7.1.2 | CPHAMN1_RS11125 | -
beta-D-Glucose 6-phosphate ketol-isomerase | beta-D-Glucose 6-phosphate <-> D-fructose-6-phosphate | cytosol | 5.3.1.9 | CPHAMN1_RS05685 | -
alpha-D-Glucose 6-phosphate ketol-isomerase | D-glucose-6-phosphate <-> beta-D-Glucose 6-phosphate | cytosol | 5.1.3.15, 5.3.1.9 | CPHAMN1_RS05685 | -
Ethanol:NAD+ oxidoreductase | NAD + Ethanol <-> NADH + H+ + Acetaldehyde | cytosol | 1.1.1.1, 1.1.1.71 | CPHAMN1_RS07340 and CPHAMN1_RS05410 | -
Acetaldehyde:NAD+ oxidoreductase | H2O + NAD + Acetaldehyde -> NADH + Acetate + 2 H+ | cytosol | 1.2.1.3, 1.2.1.5 | CPHAMN1_RS10550 | -
Acetate:CoA ligase (AMP-forming) | ATP + CoA + Acetate <-> PPi + AMP + Acetyl-CoA + H+ | cytosol | 6.2.1.1 | CPHAMN1_RS02780 and CPHAMN1_RS05835 | -
pyruvate:thiamin diphosphate acetaldehydetransferase (decarboxylating) | Pyruvate + TPP + H+ -> CO2 + 2-Hydroxyethyl-ThPP | cytosol | 1.2.4.1, 2.2.1.6, 4.1.1.1 | CPHAMN1_RS08560 and CPHAMN1_RS08565 | -
alpha-D-Glucose 1-phosphate 1,6-phosphomutase | Glucose-1-phosphate <-> D-glucose-6-phosphate | cytosol | 5.4.2.2, 5.4.2.5 | CPHAMN1_RS05900 | -